Reactions with no subsystem in an organism or community that the file does not name (part 292 of 494)
Subsystem of ME_matrix_GlcAer_WT (opencobra/cobratoolbox), a genome-scale metabolic model of an organism or community that the file does not name. It holds 61636 reactions.

- PurD_mono_inact -> PurD_mono + DM_PurD_mono_ProtM_min_slack + DM_PurD_mono_ProtM_max_slack. PurD_DREC, no gene assigned.
- PurD_mono + DM_PurD_mono_ProtM_min_slack + 100000 DM_PurD_mono_ProtM_max_slack ->. DM_PurD_mono, no gene assigned.
- PurD_mono + ADP C10H12N5O10P2 + H+ + Phosphate + gar -> PurD_gar_cplx_R. PRAGSr_PurD_E, no gene assigned.
- PurD_gar_cplx_R -> PurD_pram_cplx_R. PRAGSr_PurD_F, no gene assigned.
- PurD_pram_cplx_R -> ATP C10H12N5O13P3 + gly + pram + PurD_mono_inact. PRAGSr_PurD_G, no gene assigned.
- GlyA_mono + gly + H2O + 5,10-Methylenetetrahydrofolate -> GlyA_mlthf_cplx_R. GHMT2r_GlyA_E, no gene assigned.
- GlyA_mlthf_cplx_R -> GlyA_thf_cplx_R. GHMT2r_GlyA_F, no gene assigned.
- GlyA_thf_cplx_R -> ser-L + thf + GlyA_mono_inact. GHMT2r_GlyA_G, no gene assigned.
- GlyA_mono + athr-L -> GlyA_athr-L_cplx. THRA2i_GlyA_A, no gene assigned.
- GlyA_athr-L_cplx -> GlyA_acald_cplx. THRA2i_GlyA_B, no gene assigned.
- GlyA_acald_cplx -> gly + Acetaldehyde + GlyA_mono_inact. THRA2i_GlyA_C, no gene assigned.
- AdhP_mono + H+ + NADH + Acetaldehyde -> AdhP_acald_cplx_R. ALCD2x_AdhP_E, no gene assigned.
- AdhP_acald_cplx_R -> AdhP_etoh_cplx_R. ALCD2x_AdhP_F, no gene assigned.
- AdhP_etoh_cplx_R -> NAD+ + etoh + AdhP_mono_inact. ALCD2x_AdhP_G, no gene assigned.
- AdhP_mono_inact -> AdhP_mono + DM_AdhP_mono_ProtM_min_slack + DM_AdhP_mono_ProtM_max_slack. AdhP_DREC, no gene assigned.
- AdhP_mono + NAD+ + etoh -> AdhP_etoh_cplx. ALCD2x_AdhP_A, no gene assigned.
- AdhP_etoh_cplx -> AdhP_acald_cplx. ALCD2x_AdhP_B, no gene assigned.
- AdhP_acald_cplx -> H+ + NADH + Acetaldehyde + AdhP_mono_inact. ALCD2x_AdhP_C, no gene assigned.
- AdhE_mono + H+ + NADH + Acetaldehyde -> AdhE_acald_cplx_R_2. ALCD2x_AdhE_E, no gene assigned.
- AdhE_acald_cplx_R_2 -> AdhE_etoh_cplx_R. ALCD2x_AdhE_F, no gene assigned.
- AdhE_etoh_cplx_R -> NAD+ + etoh + AdhE_mono_inact. ALCD2x_AdhE_G, no gene assigned.
- FrmA_mono + NAD+ + etoh -> FrmA_etoh_cplx. ALCD2x_FrmA_A, no gene assigned.
- FrmA_etoh_cplx -> FrmA_acald_cplx. ALCD2x_FrmA_B, no gene assigned.
- FrmA_acald_cplx -> H+ + NADH + Acetaldehyde + FrmA_mono_inact. ALCD2x_FrmA_C, no gene assigned.
- AdhE_mono + NAD+ + etoh -> AdhE_etoh_cplx. ALCD2x_AdhE_A, no gene assigned.
- AdhE_etoh_cplx -> AdhE_acald_cplx_3. ALCD2x_AdhE_B, no gene assigned.
- AdhE_acald_cplx_3 -> H+ + NADH + Acetaldehyde + AdhE_mono_inact. ALCD2x_AdhE_C, no gene assigned.
- AdhP_mono + DM_AdhP_mono_ProtM_min_slack + 100000 DM_AdhP_mono_ProtM_max_slack ->. DM_AdhP_mono, no gene assigned.
- LtaE_mono + athr-L -> LtaE_athr-L_cplx. THRA2i_LtaE_A, no gene assigned.
- LtaE_athr-L_cplx -> LtaE_acald_cplx. THRA2i_LtaE_B, no gene assigned.
- LtaE_acald_cplx -> gly + Acetaldehyde + LtaE_mono_inact. THRA2i_LtaE_C, no gene assigned.
- LtaE_mono_inact -> LtaE_mono + DM_LtaE_mono_ProtM_min_slack + DM_LtaE_mono_ProtM_max_slack. LtaE_DREC, no gene assigned.
- LtaE_mono + DM_LtaE_mono_ProtM_min_slack + 100000 DM_LtaE_mono_ProtM_max_slack ->. DM_LtaE_mono, no gene assigned.
- LtaE_mono + ala-L + Pyridoxal 5'-phosphate -> LtaE_pydx5p_cplx. ALATA_L2_LtaE_A, no gene assigned.
- LtaE_pydx5p_cplx -> LtaE_pyam5p_cplx_2. ALATA_L2_LtaE_B, no gene assigned.
- LtaE_pyam5p_cplx_2 -> Pyridoxamine 5'-phosphate + pyr + LtaE_mono_inact. ALATA_L2_LtaE_C, no gene assigned.
- LtaE_mono + Pyridoxal 5'-phosphate + ala-D -> LtaE_ala-D_cplx. ALATA_D2_LtaE_A, no gene assigned.
- LtaE_ala-D_cplx -> LtaE_pyam5p_cplx. ALATA_D2_LtaE_B, no gene assigned.
- LtaE_pyam5p_cplx -> Pyridoxamine 5'-phosphate + pyr + LtaE_mono_inact. ALATA_D2_LtaE_C, no gene assigned.
- LtaE_mono + thr-L -> LtaE_thr-L_cplx. THRAi_LtaE_A, no gene assigned.
- LtaE_thr-L_cplx -> LtaE_acald_cplx_2. THRAi_LtaE_B, no gene assigned.
- LtaE_acald_cplx_2 -> gly + Acetaldehyde + LtaE_mono_inact. THRAi_LtaE_C, no gene assigned.
- MalQ_mono + malt + Maltotriose C18H32O16 -> MalQ_malttr_cplx. AMALT1_MalQ_A, no gene assigned.
- MalQ_malttr_cplx -> MalQ_maltttr_cplx. AMALT1_MalQ_B, no gene assigned.
- MalQ_maltttr_cplx -> glc-D + Maltotetraose + MalQ_mono_inact. AMALT1_MalQ_C, no gene assigned.
- MalQ_mono_inact -> MalQ_mono + DM_MalQ_mono_ProtM_min_slack + DM_MalQ_mono_ProtM_max_slack. MalQ_DREC, no gene assigned.
- MalQ_mono + DM_MalQ_mono_ProtM_min_slack + 100000 DM_MalQ_mono_ProtM_max_slack ->. DM_MalQ_mono, no gene assigned.
- MalQ_mono + malt + Maltotetraose -> MalQ_maltttr_cplx_2. AMALT2_MalQ_A, no gene assigned.
- MalQ_maltttr_cplx_2 -> MalQ_maltpt_cplx. AMALT2_MalQ_B, no gene assigned.
- MalQ_maltpt_cplx -> glc-D + Maltopentaose + MalQ_mono_inact. AMALT2_MalQ_C, no gene assigned.
- Glk_mono + ATP C10H12N5O13P3 + glc-D -> Glk_glc-D_cplx. HEX1_Glk_A, no gene assigned.
- Glk_glc-D_cplx -> Glk_g6p_cplx. HEX1_Glk_B, no gene assigned.
- Glk_g6p_cplx -> ADP C10H12N5O10P2 + H+ + g6p + Glk_mono_inact. HEX1_Glk_C, no gene assigned.
- Glk_mono_inact -> Glk_mono + DM_Glk_mono_ProtM_min_slack + DM_Glk_mono_ProtM_max_slack. Glk_DREC, no gene assigned.
- Glk_mono + DM_Glk_mono_ProtM_min_slack + 100000 DM_Glk_mono_ProtM_max_slack ->. DM_Glk_mono, no gene assigned.
- Zwf_mono + NADP+ + g6p -> Zwf_g6p_cplx. G6PDH2r_Zwf_A, no gene assigned.
- Zwf_g6p_cplx -> Zwf_6pgl_cplx. G6PDH2r_Zwf_B, no gene assigned.
- Zwf_6pgl_cplx -> H+ + NADPH + 6pgl + Zwf_mono_inact. G6PDH2r_Zwf_C, no gene assigned.
- YbhE_mono + H2O + 6pgl -> YbhE_6pgl_cplx. PGL_YbhE_A, no gene assigned.
- YbhE_6pgl_cplx -> YbhE_6pgc_cplx. PGL_YbhE_B, no gene assigned.
- YbhE_6pgc_cplx -> H+ + 6pgc + YbhE_mono_inact. PGL_YbhE_C, no gene assigned.
- Gnd_mono + NADP+ + 6pgc -> Gnd_6pgc_cplx. GND_Gnd_A, no gene assigned.
- Gnd_6pgc_cplx -> Gnd_ru5p-D_cplx. GND_Gnd_B, no gene assigned.
- Gnd_ru5p-D_cplx -> NADPH + CO2 + ru5p-D + Gnd_mono_inact. GND_Gnd_C, no gene assigned.
- Gnd_mono_inact -> Gnd_mono + DM_Gnd_mono_ProtM_min_slack + DM_Gnd_mono_ProtM_max_slack. Gnd_DREC, no gene assigned.
- Gnd_mono + DM_Gnd_mono_ProtM_min_slack + 100000 DM_Gnd_mono_ProtM_max_slack ->. DM_Gnd_mono, no gene assigned.
- YbhE_mono_inact -> YbhE_mono + DM_YbhE_mono_ProtM_min_slack + DM_YbhE_mono_ProtM_max_slack. YbhE_DREC, no gene assigned.
- YbhE_mono + DM_YbhE_mono_ProtM_min_slack + 100000 DM_YbhE_mono_ProtM_max_slack ->. DM_YbhE_mono, no gene assigned.
- Zwf_mono + H+ + NADPH + 6pgl -> Zwf_6pgl_cplx_R. G6PDH2r_Zwf_E, no gene assigned.
- Zwf_6pgl_cplx_R -> Zwf_g6p_cplx_R. G6PDH2r_Zwf_F, no gene assigned.
- Zwf_g6p_cplx_R -> NADP+ + g6p + Zwf_mono_inact. G6PDH2r_Zwf_G, no gene assigned.
- Zwf_mono_inact -> Zwf_mono + DM_Zwf_mono_ProtM_min_slack + DM_Zwf_mono_ProtM_max_slack. Zwf_DREC, no gene assigned.
- Zwf_mono + DM_Zwf_mono_ProtM_min_slack + 100000 DM_Zwf_mono_ProtM_max_slack ->. DM_Zwf_mono, no gene assigned.
- YbiV_mono + H2O + g6p -> YbiV_g6p_cplx. G6PP_YbiV_A, no gene assigned.
- YbiV_g6p_cplx -> YbiV_glc-D_cplx. G6PP_YbiV_B, no gene assigned.
- YbiV_glc-D_cplx -> Phosphate + glc-D + YbiV_mono_inact. G6PP_YbiV_C, no gene assigned.
- XylA_mono + glc-D -> XylA_glc-D_cplx. XYLI2_XylA_A, no gene assigned.
- XylA_glc-D_cplx -> XylA_fru_cplx. XYLI2_XylA_B, no gene assigned.
- XylA_fru_cplx -> fru + XylA_mono_inact. XYLI2_XylA_C, no gene assigned.
- XylA_mono_inact -> XylA_mono + DM_XylA_mono_ProtM_min_slack + DM_XylA_mono_ProtM_max_slack. XylA_DREC, no gene assigned.
- XylA_mono + DM_XylA_mono_ProtM_min_slack + 100000 DM_XylA_mono_ProtM_max_slack ->. DM_XylA_mono, no gene assigned.
- XylA_mono + xyl-D -> XylA_xyl-D_cplx. XYLI1_XylA_A, no gene assigned.
- XylA_xyl-D_cplx -> XylA_xylu-D_cplx. XYLI1_XylA_B, no gene assigned.
- XylA_xylu-D_cplx -> xylu-D + XylA_mono_inact. XYLI1_XylA_C, no gene assigned.
- XylB_mono + ATP C10H12N5O13P3 + xylu-D -> XylB_xylu-D_cplx. XYLK_XylB_A, no gene assigned.
- XylB_xylu-D_cplx -> XylB_xu5p-D_cplx. XYLK_XylB_B, no gene assigned.
- XylB_xu5p-D_cplx -> ADP C10H12N5O10P2 + H+ + xu5p-D + XylB_mono_inact. XYLK_XylB_C, no gene assigned.
- XylB_mono_inact -> XylB_mono + DM_XylB_mono_ProtM_min_slack + DM_XylB_mono_ProtM_max_slack. XylB_DREC, no gene assigned.
- XylB_mono + DM_XylB_mono_ProtM_min_slack + 100000 DM_XylB_mono_ProtM_max_slack ->. DM_XylB_mono, no gene assigned.
- XylB_mono + ATP C10H12N5O13P3 + dxyl -> XylB_dxyl_cplx. DXYLK_XylB_A, no gene assigned.
- XylB_dxyl_cplx -> XylB_dxyl5p_cplx. DXYLK_XylB_B, no gene assigned.
- XylB_dxyl5p_cplx -> ADP C10H12N5O10P2 + H+ + 1-deoxy-D-xylulose 5-phosphate + XylB_mono_inact. DXYLK_XylB_C, no gene assigned.
- NAD+ + 1-deoxy-D-xylulose 5-phosphate + O-Phospho-4-hydroxy-L-threonine + PdxA_PdxJ_cplx -> PdxA_PdxJ_phthr_cplx. PDX5PS_PdxA_PdxJ_A, no gene assigned.
- PdxA_PdxJ_phthr_cplx -> PdxA_PdxJ_pdx5p_cplx. PDX5PS_PdxA_PdxJ_B, no gene assigned.
- PdxA_PdxJ_pdx5p_cplx -> H+ + 2 H2O + NADH + Phosphate + CO2 + Pyridoxine 5'-phosphate + PdxA_PdxJ_cplx_inact. PDX5PS_PdxA_PdxJ_C, no gene assigned.
- PdxA_PdxJ_cplx_inact -> PdxA_PdxJ_cplx + DM_PdxA_PdxJ_cplx_ProtM_min_slack + DM_PdxA_PdxJ_cplx_ProtM_max_slack. PdxA_PdxJ_DREC, no gene assigned.
- PdxA_PdxJ_cplx + DM_PdxA_PdxJ_cplx_ProtM_min_slack + 100000 DM_PdxA_PdxJ_cplx_ProtM_max_slack ->. DM_PdxA_PdxJ_cplx, no gene assigned.
- ATP C10H12N5O13P3 + cys-L + tyr-L + 1-deoxy-D-xylulose 5-phosphate + IscS_ThiF_ThiH_ThiG_ThiI_ThiS_cplx -> IscS_ThiF_ThiH_ThiG_ThiI_ThiS_dxyl5p_cplx. THZPSN_IscS_ThiF_ThiH_ThiG_ThiI_ThiS_A, no gene assigned.
- IscS_ThiF_ThiH_ThiG_ThiI_ThiS_dxyl5p_cplx -> IscS_ThiF_ThiH_ThiG_ThiI_ThiS_4hba_cplx. THZPSN_IscS_ThiF_ThiH_ThiG_ThiI_ThiS_B, no gene assigned.
- IscS_ThiF_ThiH_ThiG_ThiI_ThiS_4hba_cplx -> ala-L + AMP C10H12N5O7P + H+ + H2O + Diphosphate + 4hba + 4-Methyl-5-(2-phosphoethyl)-thiazole + CO2 + IscS_ThiF_ThiH_ThiG_ThiI_ThiS_cplx_inact. THZPSN_IscS_ThiF_ThiH_ThiG_ThiI_ThiS_C, no gene assigned.
- IscS_ThiF_ThiH_ThiG_ThiI_ThiS_cplx_inact -> IscS_ThiF_ThiH_ThiG_ThiI_ThiS_cplx + DM_IscS_ThiF_ThiH_ThiG_ThiI_ThiS_cplx_ProtM_min_slack + DM_IscS_ThiF_ThiH_ThiG_ThiI_ThiS_cplx_ProtM_max_slack. IscS_ThiF_ThiH_ThiG_ThiI_ThiS_DREC, no gene assigned.
- IscS_ThiF_ThiH_ThiG_ThiI_ThiS_cplx + DM_IscS_ThiF_ThiH_ThiG_ThiI_ThiS_cplx_ProtM_min_slack + 100000 DM_IscS_ThiF_ThiH_ThiG_ThiI_ThiS_cplx_ProtM_max_slack ->. DM_IscS_ThiF_ThiH_ThiG_ThiI_ThiS_cplx, no gene assigned.
- Alr_mono + ala-L -> Alr_ala-L_cplx. ALAR_Alr_A, no gene assigned.
- Alr_ala-L_cplx -> Alr_ala-D_cplx. ALAR_Alr_B, no gene assigned.
- Alr_ala-D_cplx -> ala-D + Alr_mono_inact. ALAR_Alr_C, no gene assigned.
- Alr_mono_inact -> Alr_mono + DM_Alr_mono_ProtM_min_slack + DM_Alr_mono_ProtM_max_slack. Alr_DREC, no gene assigned.
- Alr_mono + ala-D -> Alr_ala-D_cplx_R. ALAR_Alr_E, no gene assigned.
- Alr_ala-D_cplx_R -> Alr_ala-L_cplx_R. ALAR_Alr_F, no gene assigned.
- Alr_ala-L_cplx_R -> ala-L + Alr_mono_inact. ALAR_Alr_G, no gene assigned.
- BioF_mono + ala-L + H+ + pmcoa -> BioF_pmcoa_cplx. AOXSr_BioF_A, no gene assigned.
- BioF_pmcoa_cplx -> BioF_8aonn_cplx. AOXSr_BioF_B, no gene assigned.
- BioF_8aonn_cplx -> CoA + 8-Amino-7-oxononanoate + CO2 + BioF_mono_inact. AOXSr_BioF_C, no gene assigned.
- BioA_mono + amet + 8-Amino-7-oxononanoate -> BioA_8aonn_cplx. AMAOTr_BioA_A, no gene assigned.
- BioA_8aonn_cplx -> BioA_amob_cplx. AMAOTr_BioA_B, no gene assigned.
- BioA_amob_cplx -> amob + dann + BioA_mono_inact. AMAOTr_BioA_C, no gene assigned.
- BioA_mono_inact -> BioA_mono + DM_BioA_mono_ProtM_min_slack + DM_BioA_mono_ProtM_max_slack. BioA_DREC, no gene assigned.
- BioA_mono + amob + dann -> BioA_amob_cplx_R. AMAOTr_BioA_E, no gene assigned.
- BioA_amob_cplx_R -> BioA_8aonn_cplx_R. AMAOTr_BioA_F, no gene assigned.
- BioA_8aonn_cplx_R -> amet + 8-Amino-7-oxononanoate + BioA_mono_inact. AMAOTr_BioA_G, no gene assigned.
- BioF_mono + CoA + 8-Amino-7-oxononanoate + CO2 -> BioF_8aonn_cplx_R. AOXSr_BioF_E, no gene assigned.
- BioF_8aonn_cplx_R -> BioF_pmcoa_cplx_R. AOXSr_BioF_F, no gene assigned.
- BioF_pmcoa_cplx_R -> ala-L + H+ + pmcoa + BioF_mono_inact. AOXSr_BioF_G, no gene assigned.
- BioF_mono_inact -> BioF_mono + DM_BioF_mono_ProtM_min_slack + DM_BioF_mono_ProtM_max_slack. BioF_DREC, no gene assigned.
- BioF_mono + DM_BioF_mono_ProtM_min_slack + 100000 DM_BioF_mono_ProtM_max_slack ->. DM_BioF_mono, no gene assigned.
- MurC_mono + ala-L + ATP C10H12N5O13P3 + uamr -> MurC_uamr_cplx. UAMAS_MurC_A, no gene assigned.
- MurC_uamr_cplx -> MurC_uama_cplx. UAMAS_MurC_B, no gene assigned.
- MurC_uama_cplx -> ADP C10H12N5O10P2 + H+ + Phosphate + uama + MurC_mono_inact. UAMAS_MurC_C, no gene assigned.
- MurC_mono_inact -> MurC_mono + DM_MurC_mono_ProtM_min_slack + DM_MurC_mono_ProtM_max_slack. MurC_DREC, no gene assigned.
- MurC_mono + DM_MurC_mono_ProtM_min_slack + 100000 DM_MurC_mono_ProtM_max_slack ->. DM_MurC_mono, no gene assigned.
- MurD_mono + ATP C10H12N5O13P3 + glu-D + uama -> MurD_glu-D_cplx. UAMAGS_MurD_A, no gene assigned.
- MurD_glu-D_cplx -> MurD_uamag_cplx. UAMAGS_MurD_B, no gene assigned.
- MurD_uamag_cplx -> ADP C10H12N5O10P2 + H+ + Phosphate + UDP-N-acetylmuramoyl-L-alanyl-D-glutamate + MurD_mono_inact. UAMAGS_MurD_C, no gene assigned.
- MurD_mono_inact -> MurD_mono + DM_MurD_mono_ProtM_min_slack + DM_MurD_mono_ProtM_max_slack. MurD_DREC, no gene assigned.
- MurD_mono + DM_MurD_mono_ProtM_min_slack + 100000 DM_MurD_mono_ProtM_max_slack ->. DM_MurD_mono, no gene assigned.
- MurE_mono + ATP C10H12N5O13P3 + Meso-2,6-Diaminoheptanedioate + UDP-N-acetylmuramoyl-L-alanyl-D-glutamate -> MurE_uamag_cplx. UAAGDS_MurE_A, no gene assigned.
- MurE_uamag_cplx -> MurE_ugmd_cplx. UAAGDS_MurE_B, no gene assigned.
- MurE_ugmd_cplx -> ADP C10H12N5O10P2 + H+ + Phosphate + ugmd + MurE_mono_inact. UAAGDS_MurE_C, no gene assigned.
- MurE_mono_inact -> MurE_mono + DM_MurE_mono_ProtM_min_slack + DM_MurE_mono_ProtM_max_slack. MurE_DREC, no gene assigned.
- MurE_mono + DM_MurE_mono_ProtM_min_slack + 100000 DM_MurE_mono_ProtM_max_slack ->. DM_MurE_mono, no gene assigned.
- MurF_mono + ATP C10H12N5O13P3 + D-Alanyl-D-alanine + ugmd -> MurF_alaala_cplx. UGMDDS_MurF_A, no gene assigned.
- MurF_alaala_cplx -> MurF_ugmda_cplx. UGMDDS_MurF_B, no gene assigned.
- MurF_ugmda_cplx -> ADP C10H12N5O10P2 + H+ + Phosphate + UDP-N-acetylmuramoyl-L-alanyl-D-glutamyl-meso-2,6-diaminopimeloyl-D-alanyl-D-alanine + MurF_mono_inact. UGMDDS_MurF_C, no gene assigned.
- MurF_mono_inact -> MurF_mono + DM_MurF_mono_ProtM_min_slack + DM_MurF_mono_ProtM_max_slack. MurF_DREC, no gene assigned.
- MurF_mono + DM_MurF_mono_ProtM_min_slack + 100000 DM_MurF_mono_ProtM_max_slack ->. DM_MurF_mono, no gene assigned.
- MraY_mono + Undecaprenyl phosphate + UDP-N-acetylmuramoyl-L-alanyl-D-glutamyl-meso-2,6-diaminopimeloyl-D-alanyl-D-alanine -> MraY_ugmda_cplx. PAPPT3_MraY_A, no gene assigned.
- MraY_ugmda_cplx -> MraY_uagmda_cplx. PAPPT3_MraY_B, no gene assigned.
- MraY_uagmda_cplx -> UMP C9H11N2O9P + Undecaprenyl-diphospho-N-acetylmuramoyl-L-alanyl-D-glutamyl-meso-2,6-diaminopimeloyl-D-alanyl-D-alanine + MraY_mono_inact. PAPPT3_MraY_C, no gene assigned.
- MraY_mono_inact -> MraY_mono + DM_MraY_mono_ProtM_min_slack + DM_MraY_mono_ProtM_max_slack. MraY_DREC, no gene assigned.
- MraY_mono + DM_MraY_mono_ProtM_min_slack + 100000 DM_MraY_mono_ProtM_max_slack ->. DM_MraY_mono, no gene assigned.
- MurG_mono + UDP-N-acetyl-D-glucosamine + Undecaprenyl-diphospho-N-acetylmuramoyl-L-alanyl-D-glutamyl-meso-2,6-diaminopimeloyl-D-alanyl-D-alanine -> MurG_uagmda_cplx. UAGPT3_MurG_A, no gene assigned.
- MurG_uagmda_cplx -> MurG_uaagmda_cplx. UAGPT3_MurG_B, no gene assigned.
- MurG_uaagmda_cplx -> H+ + UDP C9H11N2O12P2 + Undecaprenyl-diphospho-N-acetylmuramoyl-(N-acetylglucosamine)-L-ala-D-glu-meso-2,6-diaminopimeloyl-D-ala-D-ala + MurG_mono_inact. UAGPT3_MurG_C, no gene assigned.
- MurG_mono_inact -> MurG_mono + DM_MurG_mono_ProtM_min_slack + DM_MurG_mono_ProtM_max_slack. MurG_DREC, no gene assigned.
- MurG_mono + DM_MurG_mono_ProtM_min_slack + 100000 DM_MurG_mono_ProtM_max_slack ->. DM_MurG_mono, no gene assigned.
- PbpC_mono + 2 Undecaprenyl-diphospho-N-acetylmuramoyl-(N-acetylglucosamine)-L-ala-D-glu-meso-2,6-diaminopimeloyl-D-ala-D-ala -> PbpC_uaagmda_cplx. MPTG_PbpC_A, no gene assigned.
- PbpC_uaagmda_cplx -> PbpC_udcpdp_cplx. MPTG_PbpC_B, no gene assigned.
- MrcB_mono + 2 Undecaprenyl-diphospho-N-acetylmuramoyl-(N-acetylglucosamine)-L-ala-D-glu-meso-2,6-diaminopimeloyl-D-ala-D-ala -> MrcB_uaagmda_cplx. MPTG_MrcB_A, no gene assigned.
- MrcB_uaagmda_cplx -> MrcB_udcpdp_cplx. MPTG_MrcB_B, no gene assigned.
- MrcA_mono + 2 Undecaprenyl-diphospho-N-acetylmuramoyl-(N-acetylglucosamine)-L-ala-D-glu-meso-2,6-diaminopimeloyl-D-ala-D-ala -> MrcA_uaagmda_cplx. MPTG_MrcA_A, no gene assigned.
- MrcA_uaagmda_cplx -> MrcA_udcpdp_cplx. MPTG_MrcA_B, no gene assigned.
- DadX_mono + ala-L -> DadX_ala-L_cplx. ALAR_DadX_A, no gene assigned.
- DadX_ala-L_cplx -> DadX_ala-D_cplx. ALAR_DadX_B, no gene assigned.
- DadX_ala-D_cplx -> ala-D + DadX_mono_inact. ALAR_DadX_C, no gene assigned.
- DadX_mono_inact -> DadX_mono + DM_DadX_mono_ProtM_min_slack + DM_DadX_mono_ProtM_max_slack. DadX_DREC, no gene assigned.
- DadX_mono + DM_DadX_mono_ProtM_min_slack + 100000 DM_DadX_mono_ProtM_max_slack ->. DM_DadX_mono, no gene assigned.
- DadX_mono + ala-D -> DadX_ala-D_cplx_R. ALAR_DadX_E, no gene assigned.
- DadX_ala-D_cplx_R -> DadX_ala-L_cplx_R. ALAR_DadX_F, no gene assigned.
- DadX_ala-L_cplx_R -> ala-L + DadX_mono_inact. ALAR_DadX_G, no gene assigned.
- GlyA_mono + ala-L + Pyridoxal 5'-phosphate -> GlyA_pydx5p_cplx. ALATA_L2_GlyA_A, no gene assigned.
- GlyA_pydx5p_cplx -> GlyA_pyam5p_cplx_2. ALATA_L2_GlyA_B, no gene assigned.
- GlyA_pyam5p_cplx_2 -> Pyridoxamine 5'-phosphate + pyr + GlyA_mono_inact. ALATA_L2_GlyA_C, no gene assigned.
- DdlA_mono + ATP C10H12N5O13P3 + 2 ala-D -> DdlA_ala-D_cplx. ALAALAr_DdlA_A, no gene assigned.
- DdlA_ala-D_cplx -> DdlA_alaala_cplx. ALAALAr_DdlA_B, no gene assigned.
- DdlA_alaala_cplx -> ADP C10H12N5O10P2 + H+ + Phosphate + D-Alanyl-D-alanine + DdlA_mono_inact. ALAALAr_DdlA_C, no gene assigned.
- DdlA_mono_inact -> DdlA_mono + DM_DdlA_mono_ProtM_min_slack + DM_DdlA_mono_ProtM_max_slack. DdlA_DREC, no gene assigned.
- DdlA_mono + DM_DdlA_mono_ProtM_min_slack + 100000 DM_DdlA_mono_ProtM_max_slack ->. DM_DdlA_mono, no gene assigned.
- DdlA_mono + ADP C10H12N5O10P2 + H+ + Phosphate + D-Alanyl-D-alanine -> DdlA_alaala_cplx_R. ALAALAr_DdlA_E, no gene assigned.
- DdlA_alaala_cplx_R -> DdlA_ala-D_cplx_R. ALAALAr_DdlA_F, no gene assigned.
- DdlA_ala-D_cplx_R -> ATP C10H12N5O13P3 + 2 ala-D + DdlA_mono_inact. ALAALAr_DdlA_G, no gene assigned.
- DadA_mono + FAD + H2O + ala-D -> DadA_ala-D_cplx. DAAD_DadA_A, no gene assigned.
- DadA_ala-D_cplx -> DadA_nh4_cplx. DAAD_DadA_B, no gene assigned.
- DadA_nh4_cplx -> FADH2 + Ammonium + pyr + DadA_mono_inact. DAAD_DadA_C, no gene assigned.
- DadA_mono_inact -> DadA_mono + DM_DadA_mono_ProtM_min_slack + DM_DadA_mono_ProtM_max_slack. DadA_DREC, no gene assigned.
- DadA_mono + DM_DadA_mono_ProtM_min_slack + 100000 DM_DadA_mono_ProtM_max_slack ->. DM_DadA_mono, no gene assigned.
- DdlB_mono + ATP C10H12N5O13P3 + 2 ala-D -> DdlB_ala-D_cplx. ALAALAr_DdlB_A, no gene assigned.
- DdlB_ala-D_cplx -> DdlB_alaala_cplx. ALAALAr_DdlB_B, no gene assigned.
- DdlB_alaala_cplx -> ADP C10H12N5O10P2 + H+ + Phosphate + D-Alanyl-D-alanine + DdlB_mono_inact. ALAALAr_DdlB_C, no gene assigned.
- DdlB_mono_inact -> DdlB_mono + DM_DdlB_mono_ProtM_min_slack + DM_DdlB_mono_ProtM_max_slack. DdlB_DREC, no gene assigned.
- DdlB_mono + DM_DdlB_mono_ProtM_min_slack + 100000 DM_DdlB_mono_ProtM_max_slack ->. DM_DdlB_mono, no gene assigned.
- DdlB_mono + ADP C10H12N5O10P2 + H+ + Phosphate + D-Alanyl-D-alanine -> DdlB_alaala_cplx_R. ALAALAr_DdlB_E, no gene assigned.
- DdlB_alaala_cplx_R -> DdlB_ala-D_cplx_R. ALAALAr_DdlB_F, no gene assigned.
- DdlB_ala-D_cplx_R -> ATP C10H12N5O13P3 + 2 ala-D + DdlB_mono_inact. ALAALAr_DdlB_G, no gene assigned.
- DdpX_mono + H2O + D-Alanyl-D-alanine -> DdpX_alaala_cplx. ALAALAD_DdpX_A, no gene assigned.
- DdpX_alaala_cplx -> DdpX_ala-D_cplx. ALAALAD_DdpX_B, no gene assigned.
- DdpX_ala-D_cplx -> 2 ala-D + DdpX_mono_inact. ALAALAD_DdpX_C, no gene assigned.
- DdpX_mono_inact -> DdpX_mono + DM_DdpX_mono_ProtM_min_slack + DM_DdpX_mono_ProtM_max_slack. DdpX_DREC, no gene assigned.
- DdpX_mono + DM_DdpX_mono_ProtM_min_slack + 100000 DM_DdpX_mono_ProtM_max_slack ->. DM_DdpX_mono, no gene assigned.
- PrmA_mono + RplK_mono + 9 amet -> PrmA_rpL11_cplx. RP_L11_FORM1, no gene assigned.
- PrmA_rpL11_cplx -> PrmA_mono_inact + RplK_mono_me3 + 9 S-Adenosyl-L-homocysteine + 9 H+. RP_L11_FORM2, no gene assigned.
- PrmA_mono_inact -> PrmA_mono + PrmA_mono_Prot_min_slack + PrmA_mono_Prot_max_slack. PrmA_mono_RECYCL, no gene assigned.
- PrmA_mono + PrmA_mono_Prot_min_slack + 100000 PrmA_mono_Prot_max_slack ->. DM_PrmA_mono, no gene assigned.
- MeT_L16 + RplP_mono + amet -> MeT_rpL16_cplx. RP_L16_FORM1, no gene assigned.
- MeT_L33 + RpmG_mono + amet -> MeT_rpL33_cplx. RP_L33_FORM1, no gene assigned.
- MeT_L7/L12 + RplL_mono + amet <-> MeT_L7/L12_rpL12_cplx. RP_L7_FORM3, no gene assigned.
- MeT_S11 + RpsK_mono + amet -> MeT_rpS11_cplx. RP_S11_FORM1, no gene assigned.
- TrmA_mono + amet + b0202_v1_tRNA_5 <-> b0202_v1_tRNA_5_TrmA_mono_cplx. b0202_v1_tRNA_54_MODIF_1, no gene assigned.
- b0202_v1_tRNA_5_TrmA_mono_cplx -> TrmA_mono_inact + S-Adenosyl-L-homocysteine + b0202_v1_tRNA_6 + H+. b0202_v1_tRNA_54_MODIF_2, no gene assigned.
- YggH_mono + amet + b0203_tRNA_2 <-> b0203_tRNA_2_YggH_mono_cplx. b0203_tRNA_46_MODIF_1, no gene assigned.
- b0203_tRNA_2_YggH_mono_cplx -> YggH_mono_inact + S-Adenosyl-L-homocysteine + b0203_tRNA_3 + H+. b0203_tRNA_46_MODIF_2, no gene assigned.
- TrmA_mono + amet + b0203_tRNA_3 <-> b0203_tRNA_3_TrmA_mono_cplx. b0203_tRNA_54_MODIF_1, no gene assigned.
- b0203_tRNA_3_TrmA_mono_cplx -> TrmA_mono_inact + S-Adenosyl-L-homocysteine + b0203_tRNA_4 + H+. b0203_tRNA_54_MODIF_2, no gene assigned.
- TruB_mono + b0203_tRNA_4 <-> b0203_tRNA_4_TruB_mono_cplx. b0203_tRNA_55_MODIF_1, no gene assigned.
- b0203_tRNA_4_TruB_mono_cplx -> TruB_mono_inact + alaV_tRNA. b0203_tRNA_55_MODIF_2, no gene assigned.
- alaV_tRNA + 0.1 ala1_tRNA_min_slack + 100000 ala1_tRNA_max_slack -> ala1_tRNA. alaV_to_ala1, no gene assigned.
- YggH_mono + amet + b0203_v1_tRNA_2 <-> b0203_v1_tRNA_2_YggH_mono_cplx. b0203_v1_tRNA_46_MODIF_1, no gene assigned.
- b0203_v1_tRNA_2_YggH_mono_cplx -> YggH_mono_inact + S-Adenosyl-L-homocysteine + b0203_v1_tRNA_3 + H+. b0203_v1_tRNA_46_MODIF_2, no gene assigned.
- TrmA_mono + amet + b0203_v1_tRNA_3 <-> b0203_v1_tRNA_3_TrmA_mono_cplx. b0203_v1_tRNA_54_MODIF_1, no gene assigned.
- b0203_v1_tRNA_3_TrmA_mono_cplx -> TrmA_mono_inact + S-Adenosyl-L-homocysteine + b0203_v1_tRNA_4 + H+. b0203_v1_tRNA_54_MODIF_2, no gene assigned.
- TruB_mono + b0203_v1_tRNA_4 <-> b0203_v1_tRNA_4_TruB_mono_cplx. b0203_v1_tRNA_55_MODIF_1, no gene assigned.
- b0203_v1_tRNA_4_TruB_mono_cplx -> TruB_mono_inact + alaV_tRNA. b0203_v1_tRNA_55_MODIF_2, no gene assigned.
- MeT_23S_2498 + amet + b0204_RNA_13 <-> b0204_RNA_13_MeT_23S_2498. b0204_RNA_13_modif_1, no gene assigned.
- b0204_RNA_13_MeT_23S_2498 -> MeT_23S_2498_inact + S-Adenosyl-L-homocysteine + b0204_RNA_14 + H+. b0204_RNA_13_modif_2, no gene assigned.
- MeT_23S_2498_inact -> MeT_23S_2498 + MeT_23S_2498_Prot_min_slack + MeT_23S_2498_Prot_max_slack. MeT_23S_2498_RECYCL, no gene assigned.
- MeT_23S_2498 + amet + b0204_v1_RNA_13 <-> b0204_v1_RNA_13_MeT_23S_2498. b0204_v1_RNA_13_modif_1, no gene assigned.
- b0204_v1_RNA_13_MeT_23S_2498 -> MeT_23S_2498_inact + S-Adenosyl-L-homocysteine + b0204_v1_RNA_14 + H+. b0204_v1_RNA_13_modif_2, no gene assigned.
- MeT_23S_2503 + amet + b0204_v1_RNA_14 <-> b0204_v1_RNA_14_MeT_23S_2503. b0204_v1_RNA_14_modif_1, no gene assigned.
- b0204_v1_RNA_14_MeT_23S_2503 -> MeT_23S_2503_inact + S-Adenosyl-L-homocysteine + b0204_v1_RNA_15 + H+. b0204_v1_RNA_14_modif_2, no gene assigned.
- MeT_23S_2503_inact -> MeT_23S_2503 + MeT_23S_2503_Prot_min_slack + MeT_23S_2503_Prot_max_slack. MeT_23S_2503_RECYCL, no gene assigned.
- MeT_23S_2503 + amet + b0204_RNA_14 <-> b0204_RNA_14_MeT_23S_2503. b0204_RNA_14_modif_1, no gene assigned.
- b0204_RNA_14_MeT_23S_2503 -> MeT_23S_2503_inact + S-Adenosyl-L-homocysteine + b0204_RNA_15 + H+. b0204_RNA_14_modif_2, no gene assigned.
- MeT_23S_2503 + amet + b2589_RNA_14 <-> b2589_RNA_14_MeT_23S_2503. b2589_RNA_14_modif_1, no gene assigned.
- b2589_RNA_14_MeT_23S_2503 -> MeT_23S_2503_inact + S-Adenosyl-L-homocysteine + b2589_RNA_15 + H+. b2589_RNA_14_modif_2, no gene assigned.
- RluC_mono + b2589_RNA_15 <-> b2589_RNA_15_RluC_mono. b2589_RNA_15_modif_1, no gene assigned.
- b2589_RNA_15_RluC_mono -> RluC_mono_inact + b2589_RNA_16. b2589_RNA_15_modif_2, no gene assigned.
- RrmJ_mono + amet + b2589_RNA_16 <-> b2589_RNA_16_RrmJ_mono. b2589_RNA_16_modif_1, no gene assigned.
- b2589_RNA_16_RrmJ_mono -> RrmJ_mono_inact + S-Adenosyl-L-homocysteine + b2589_RNA_17 + H+. b2589_RNA_16_modif_2, no gene assigned.
- RluC_mono + b2589_RNA_17 <-> b2589_RNA_17_RluC_mono. b2589_RNA_17_modif_1, no gene assigned.
- b2589_RNA_17_RluC_mono -> RluC_mono_inact + b2589_RNA_18. b2589_RNA_17_modif_2, no gene assigned.
- YjbC_mono + b2589_RNA_18 <-> b2589_RNA_18_YjbC_mono. b2589_RNA_18_modif_1, no gene assigned.
- b2589_RNA_18_YjbC_mono -> YjbC_mono_inact + b2589_RNA_19. b2589_RNA_18_modif_2, no gene assigned.
- RluB_mono + b2589_RNA_19 <-> b2589_RNA_19_RluB_mono. b2589_RNA_19_modif_1, no gene assigned.
- b2589_RNA_19_RluB_mono -> RluB_mono_inact + b2589_RNA_20. b2589_RNA_19_modif_2, no gene assigned.
- RrmA_dim + amet + b2589_RNA_20 <-> b2589_RNA_20_RrmA_dim. b2589_RNA_20_modif_1, no gene assigned.
- b2589_RNA_20_RrmA_dim -> RrmA_dim_inact + S-Adenosyl-L-homocysteine + b2589_RNA_21 + H+. b2589_RNA_20_modif_2, no gene assigned.
- RluA_mono + b2589_RNA_21 <-> b2589_RNA_21_RluA_mono. b2589_RNA_21_modif_1, no gene assigned.
- b2589_RNA_21_RluA_mono -> RluA_mono_inact + b2589_RNA_22. b2589_RNA_21_modif_2, no gene assigned.
- RumB_mono + amet + b2589_RNA_22 <-> b2589_RNA_22_RumB_mono. b2589_RNA_22_modif_1, no gene assigned.
- b2589_RNA_22_RumB_mono -> RumB_mono_inact + S-Adenosyl-L-homocysteine + b2589_RNA_23 + H+. b2589_RNA_22_modif_2, no gene assigned.
- RluC_mono + b2589_RNA_23 <-> b2589_RNA_23_RluC_mono. b2589_RNA_23_modif_1, no gene assigned.
- b2589_RNA_23_RluC_mono -> RluC_mono_inact + rrlG. b2589_RNA_23_modif_2, no gene assigned.
- rrlG -> 23S_rRNA. 23S_rRNA_FORM6, no gene assigned.
- MeT_23S_2503 + amet + b2589_v1_RNA_14 <-> b2589_v1_RNA_14_MeT_23S_2503. b2589_v1_RNA_14_modif_1, no gene assigned.
- b2589_v1_RNA_14_MeT_23S_2503 -> MeT_23S_2503_inact + S-Adenosyl-L-homocysteine + b2589_v1_RNA_15 + H+. b2589_v1_RNA_14_modif_2, no gene assigned.
- RluC_mono + b2589_v1_RNA_15 <-> b2589_v1_RNA_15_RluC_mono. b2589_v1_RNA_15_modif_1, no gene assigned.
- b2589_v1_RNA_15_RluC_mono -> RluC_mono_inact + b2589_v1_RNA_16. b2589_v1_RNA_15_modif_2, no gene assigned.
- RrmJ_mono + amet + b2589_v1_RNA_16 <-> b2589_v1_RNA_16_RrmJ_mono. b2589_v1_RNA_16_modif_1, no gene assigned.
- b2589_v1_RNA_16_RrmJ_mono -> RrmJ_mono_inact + S-Adenosyl-L-homocysteine + b2589_v1_RNA_17 + H+. b2589_v1_RNA_16_modif_2, no gene assigned.
- RluC_mono + b2589_v1_RNA_17 <-> b2589_v1_RNA_17_RluC_mono. b2589_v1_RNA_17_modif_1, no gene assigned.
- b2589_v1_RNA_17_RluC_mono -> RluC_mono_inact + b2589_v1_RNA_18. b2589_v1_RNA_17_modif_2, no gene assigned.
- YjbC_mono + b2589_v1_RNA_18 <-> b2589_v1_RNA_18_YjbC_mono. b2589_v1_RNA_18_modif_1, no gene assigned.
- b2589_v1_RNA_18_YjbC_mono -> YjbC_mono_inact + b2589_v1_RNA_19. b2589_v1_RNA_18_modif_2, no gene assigned.
- RluB_mono + b2589_v1_RNA_19 <-> b2589_v1_RNA_19_RluB_mono. b2589_v1_RNA_19_modif_1, no gene assigned.
- b2589_v1_RNA_19_RluB_mono -> RluB_mono_inact + b2589_v1_RNA_20. b2589_v1_RNA_19_modif_2, no gene assigned.
- RrmA_dim + amet + b2589_v1_RNA_20 <-> b2589_v1_RNA_20_RrmA_dim. b2589_v1_RNA_20_modif_1, no gene assigned.
- b2589_v1_RNA_20_RrmA_dim -> RrmA_dim_inact + S-Adenosyl-L-homocysteine + b2589_v1_RNA_21 + H+. b2589_v1_RNA_20_modif_2, no gene assigned.
- RluA_mono + b2589_v1_RNA_21 <-> b2589_v1_RNA_21_RluA_mono. b2589_v1_RNA_21_modif_1, no gene assigned.
- b2589_v1_RNA_21_RluA_mono -> RluA_mono_inact + b2589_v1_RNA_22. b2589_v1_RNA_21_modif_2, no gene assigned.
- RumB_mono + amet + b2589_v1_RNA_22 <-> b2589_v1_RNA_22_RumB_mono. b2589_v1_RNA_22_modif_1, no gene assigned.
- b2589_v1_RNA_22_RumB_mono -> RumB_mono_inact + S-Adenosyl-L-homocysteine + b2589_v1_RNA_23 + H+. b2589_v1_RNA_22_modif_2, no gene assigned.
- RluC_mono + b2589_v1_RNA_23 <-> b2589_v1_RNA_23_RluC_mono. b2589_v1_RNA_23_modif_1, no gene assigned.
- b2589_v1_RNA_23_RluC_mono -> RluC_mono_inact + rrlG. b2589_v1_RNA_23_modif_2, no gene assigned.
- MeT_23S_2503 + amet + b3275_RNA_14 <-> b3275_RNA_14_MeT_23S_2503. b3275_RNA_14_modif_1, no gene assigned.
- b3275_RNA_14_MeT_23S_2503 -> MeT_23S_2503_inact + S-Adenosyl-L-homocysteine + b3275_RNA_15 + H+. b3275_RNA_14_modif_2, no gene assigned.
- RluC_mono + b3275_RNA_15 <-> b3275_RNA_15_RluC_mono. b3275_RNA_15_modif_1, no gene assigned.
- b3275_RNA_15_RluC_mono -> RluC_mono_inact + b3275_RNA_16. b3275_RNA_15_modif_2, no gene assigned.
- RrmJ_mono + amet + b3275_RNA_16 <-> b3275_RNA_16_RrmJ_mono. b3275_RNA_16_modif_1, no gene assigned.
- b3275_RNA_16_RrmJ_mono -> RrmJ_mono_inact + S-Adenosyl-L-homocysteine + b3275_RNA_17 + H+. b3275_RNA_16_modif_2, no gene assigned.
- RluC_mono + b3275_RNA_17 <-> b3275_RNA_17_RluC_mono. b3275_RNA_17_modif_1, no gene assigned.
- b3275_RNA_17_RluC_mono -> RluC_mono_inact + b3275_RNA_18. b3275_RNA_17_modif_2, no gene assigned.
- YjbC_mono + b3275_RNA_18 <-> b3275_RNA_18_YjbC_mono. b3275_RNA_18_modif_1, no gene assigned.
- b3275_RNA_18_YjbC_mono -> YjbC_mono_inact + b3275_RNA_19. b3275_RNA_18_modif_2, no gene assigned.
- RluB_mono + b3275_RNA_19 <-> b3275_RNA_19_RluB_mono. b3275_RNA_19_modif_1, no gene assigned.
- b3275_RNA_19_RluB_mono -> RluB_mono_inact + b3275_RNA_20. b3275_RNA_19_modif_2, no gene assigned.
- RrmA_dim + amet + b3275_RNA_20 <-> b3275_RNA_20_RrmA_dim. b3275_RNA_20_modif_1, no gene assigned.
- b3275_RNA_20_RrmA_dim -> RrmA_dim_inact + S-Adenosyl-L-homocysteine + b3275_RNA_21 + H+. b3275_RNA_20_modif_2, no gene assigned.
- RluA_mono + b3275_RNA_21 <-> b3275_RNA_21_RluA_mono. b3275_RNA_21_modif_1, no gene assigned.
- b3275_RNA_21_RluA_mono -> RluA_mono_inact + b3275_RNA_22. b3275_RNA_21_modif_2, no gene assigned.
- RumB_mono + amet + b3275_RNA_22 <-> b3275_RNA_22_RumB_mono. b3275_RNA_22_modif_1, no gene assigned.
- b3275_RNA_22_RumB_mono -> RumB_mono_inact + S-Adenosyl-L-homocysteine + b3275_RNA_23 + H+. b3275_RNA_22_modif_2, no gene assigned.
- RluC_mono + b3275_RNA_23 <-> b3275_RNA_23_RluC_mono. b3275_RNA_23_modif_1, no gene assigned.
- b3275_RNA_23_RluC_mono -> RluC_mono_inact + rrlD. b3275_RNA_23_modif_2, no gene assigned.
- rrlD -> 23S_rRNA. 23S_rRNA_FORM4, no gene assigned.
- MeT_23S_2503 + amet + b3275_v1_RNA_14 <-> b3275_v1_RNA_14_MeT_23S_2503. b3275_v1_RNA_14_modif_1, no gene assigned.
- b3275_v1_RNA_14_MeT_23S_2503 -> MeT_23S_2503_inact + S-Adenosyl-L-homocysteine + b3275_v1_RNA_15 + H+. b3275_v1_RNA_14_modif_2, no gene assigned.
- RluC_mono + b3275_v1_RNA_15 <-> b3275_v1_RNA_15_RluC_mono. b3275_v1_RNA_15_modif_1, no gene assigned.
- b3275_v1_RNA_15_RluC_mono -> RluC_mono_inact + b3275_v1_RNA_16. b3275_v1_RNA_15_modif_2, no gene assigned.
- RrmJ_mono + amet + b3275_v1_RNA_16 <-> b3275_v1_RNA_16_RrmJ_mono. b3275_v1_RNA_16_modif_1, no gene assigned.
- b3275_v1_RNA_16_RrmJ_mono -> RrmJ_mono_inact + S-Adenosyl-L-homocysteine + b3275_v1_RNA_17 + H+. b3275_v1_RNA_16_modif_2, no gene assigned.
- RluC_mono + b3275_v1_RNA_17 <-> b3275_v1_RNA_17_RluC_mono. b3275_v1_RNA_17_modif_1, no gene assigned.
- b3275_v1_RNA_17_RluC_mono -> RluC_mono_inact + b3275_v1_RNA_18. b3275_v1_RNA_17_modif_2, no gene assigned.
- YjbC_mono + b3275_v1_RNA_18 <-> b3275_v1_RNA_18_YjbC_mono. b3275_v1_RNA_18_modif_1, no gene assigned.
- b3275_v1_RNA_18_YjbC_mono -> YjbC_mono_inact + b3275_v1_RNA_19. b3275_v1_RNA_18_modif_2, no gene assigned.
- RluB_mono + b3275_v1_RNA_19 <-> b3275_v1_RNA_19_RluB_mono. b3275_v1_RNA_19_modif_1, no gene assigned.
- b3275_v1_RNA_19_RluB_mono -> RluB_mono_inact + b3275_v1_RNA_20. b3275_v1_RNA_19_modif_2, no gene assigned.
- RrmA_dim + amet + b3275_v1_RNA_20 <-> b3275_v1_RNA_20_RrmA_dim. b3275_v1_RNA_20_modif_1, no gene assigned.
- b3275_v1_RNA_20_RrmA_dim -> RrmA_dim_inact + S-Adenosyl-L-homocysteine + b3275_v1_RNA_21 + H+. b3275_v1_RNA_20_modif_2, no gene assigned.
- RluA_mono + b3275_v1_RNA_21 <-> b3275_v1_RNA_21_RluA_mono. b3275_v1_RNA_21_modif_1, no gene assigned.
- b3275_v1_RNA_21_RluA_mono -> RluA_mono_inact + b3275_v1_RNA_22. b3275_v1_RNA_21_modif_2, no gene assigned.
- RumB_mono + amet + b3275_v1_RNA_22 <-> b3275_v1_RNA_22_RumB_mono. b3275_v1_RNA_22_modif_1, no gene assigned.
- b3275_v1_RNA_22_RumB_mono -> RumB_mono_inact + S-Adenosyl-L-homocysteine + b3275_v1_RNA_23 + H+. b3275_v1_RNA_22_modif_2, no gene assigned.
- RluC_mono + b3275_v1_RNA_23 <-> b3275_v1_RNA_23_RluC_mono. b3275_v1_RNA_23_modif_1, no gene assigned.
- b3275_v1_RNA_23_RluC_mono -> RluC_mono_inact + rrlD. b3275_v1_RNA_23_modif_2, no gene assigned.
- MeT_23S_2503 + amet + b3758_RNA_14 <-> b3758_RNA_14_MeT_23S_2503. b3758_RNA_14_modif_1, no gene assigned.
- b3758_RNA_14_MeT_23S_2503 -> MeT_23S_2503_inact + S-Adenosyl-L-homocysteine + b3758_RNA_15 + H+. b3758_RNA_14_modif_2, no gene assigned.
- RluC_mono + b3758_RNA_15 <-> b3758_RNA_15_RluC_mono. b3758_RNA_15_modif_1, no gene assigned.
- b3758_RNA_15_RluC_mono -> RluC_mono_inact + b3758_RNA_16. b3758_RNA_15_modif_2, no gene assigned.
- RrmJ_mono + amet + b3758_RNA_16 <-> b3758_RNA_16_RrmJ_mono. b3758_RNA_16_modif_1, no gene assigned.
- b3758_RNA_16_RrmJ_mono -> RrmJ_mono_inact + S-Adenosyl-L-homocysteine + b3758_RNA_17 + H+. b3758_RNA_16_modif_2, no gene assigned.
- RluC_mono + b3758_RNA_17 <-> b3758_RNA_17_RluC_mono. b3758_RNA_17_modif_1, no gene assigned.
- b3758_RNA_17_RluC_mono -> RluC_mono_inact + b3758_RNA_18. b3758_RNA_17_modif_2, no gene assigned.
- YjbC_mono + b3758_RNA_18 <-> b3758_RNA_18_YjbC_mono. b3758_RNA_18_modif_1, no gene assigned.
- b3758_RNA_18_YjbC_mono -> YjbC_mono_inact + b3758_RNA_19. b3758_RNA_18_modif_2, no gene assigned.
- RluB_mono + b3758_RNA_19 <-> b3758_RNA_19_RluB_mono. b3758_RNA_19_modif_1, no gene assigned.
- b3758_RNA_19_RluB_mono -> RluB_mono_inact + b3758_RNA_20. b3758_RNA_19_modif_2, no gene assigned.
- RrmA_dim + amet + b3758_RNA_20 <-> b3758_RNA_20_RrmA_dim. b3758_RNA_20_modif_1, no gene assigned.
- b3758_RNA_20_RrmA_dim -> RrmA_dim_inact + S-Adenosyl-L-homocysteine + b3758_RNA_21 + H+. b3758_RNA_20_modif_2, no gene assigned.
- RluA_mono + b3758_RNA_21 <-> b3758_RNA_21_RluA_mono. b3758_RNA_21_modif_1, no gene assigned.
- b3758_RNA_21_RluA_mono -> RluA_mono_inact + b3758_RNA_22. b3758_RNA_21_modif_2, no gene assigned.
- RumB_mono + amet + b3758_RNA_22 <-> b3758_RNA_22_RumB_mono. b3758_RNA_22_modif_1, no gene assigned.
- b3758_RNA_22_RumB_mono -> RumB_mono_inact + S-Adenosyl-L-homocysteine + b3758_RNA_23 + H+. b3758_RNA_22_modif_2, no gene assigned.
- RluC_mono + b3758_RNA_23 <-> b3758_RNA_23_RluC_mono. b3758_RNA_23_modif_1, no gene assigned.
- b3758_RNA_23_RluC_mono -> RluC_mono_inact + rrlC. b3758_RNA_23_modif_2, no gene assigned.
- rrlC -> 23S_rRNA. 23S_rRNA_FORM3, no gene assigned.
- MeT_23S_2503 + amet + b3758_v1_RNA_14 <-> b3758_v1_RNA_14_MeT_23S_2503. b3758_v1_RNA_14_modif_1, no gene assigned.
- b3758_v1_RNA_14_MeT_23S_2503 -> MeT_23S_2503_inact + S-Adenosyl-L-homocysteine + b3758_v1_RNA_15 + H+. b3758_v1_RNA_14_modif_2, no gene assigned.
- RluC_mono + b3758_v1_RNA_15 <-> b3758_v1_RNA_15_RluC_mono. b3758_v1_RNA_15_modif_1, no gene assigned.
- b3758_v1_RNA_15_RluC_mono -> RluC_mono_inact + b3758_v1_RNA_16. b3758_v1_RNA_15_modif_2, no gene assigned.
- RrmJ_mono + amet + b3758_v1_RNA_16 <-> b3758_v1_RNA_16_RrmJ_mono. b3758_v1_RNA_16_modif_1, no gene assigned.
- b3758_v1_RNA_16_RrmJ_mono -> RrmJ_mono_inact + S-Adenosyl-L-homocysteine + b3758_v1_RNA_17 + H+. b3758_v1_RNA_16_modif_2, no gene assigned.
- RluC_mono + b3758_v1_RNA_17 <-> b3758_v1_RNA_17_RluC_mono. b3758_v1_RNA_17_modif_1, no gene assigned.
- b3758_v1_RNA_17_RluC_mono -> RluC_mono_inact + b3758_v1_RNA_18. b3758_v1_RNA_17_modif_2, no gene assigned.
- YjbC_mono + b3758_v1_RNA_18 <-> b3758_v1_RNA_18_YjbC_mono. b3758_v1_RNA_18_modif_1, no gene assigned.
- b3758_v1_RNA_18_YjbC_mono -> YjbC_mono_inact + b3758_v1_RNA_19. b3758_v1_RNA_18_modif_2, no gene assigned.
- RluB_mono + b3758_v1_RNA_19 <-> b3758_v1_RNA_19_RluB_mono. b3758_v1_RNA_19_modif_1, no gene assigned.
- b3758_v1_RNA_19_RluB_mono -> RluB_mono_inact + b3758_v1_RNA_20. b3758_v1_RNA_19_modif_2, no gene assigned.
- RrmA_dim + amet + b3758_v1_RNA_20 <-> b3758_v1_RNA_20_RrmA_dim. b3758_v1_RNA_20_modif_1, no gene assigned.
- b3758_v1_RNA_20_RrmA_dim -> RrmA_dim_inact + S-Adenosyl-L-homocysteine + b3758_v1_RNA_21 + H+. b3758_v1_RNA_20_modif_2, no gene assigned.
- RluA_mono + b3758_v1_RNA_21 <-> b3758_v1_RNA_21_RluA_mono. b3758_v1_RNA_21_modif_1, no gene assigned.
- b3758_v1_RNA_21_RluA_mono -> RluA_mono_inact + b3758_v1_RNA_22. b3758_v1_RNA_21_modif_2, no gene assigned.
- RumB_mono + amet + b3758_v1_RNA_22 <-> b3758_v1_RNA_22_RumB_mono. b3758_v1_RNA_22_modif_1, no gene assigned.
- b3758_v1_RNA_22_RumB_mono -> RumB_mono_inact + S-Adenosyl-L-homocysteine + b3758_v1_RNA_23 + H+. b3758_v1_RNA_22_modif_2, no gene assigned.
- RluC_mono + b3758_v1_RNA_23 <-> b3758_v1_RNA_23_RluC_mono. b3758_v1_RNA_23_modif_1, no gene assigned.
- b3758_v1_RNA_23_RluC_mono -> RluC_mono_inact + rrlC. b3758_v1_RNA_23_modif_2, no gene assigned.
- MeT_23S_2503 + amet + b3854_RNA_14 <-> b3854_RNA_14_MeT_23S_2503. b3854_RNA_14_modif_1, no gene assigned.
- b3854_RNA_14_MeT_23S_2503 -> MeT_23S_2503_inact + S-Adenosyl-L-homocysteine + b3854_RNA_15 + H+. b3854_RNA_14_modif_2, no gene assigned.
- RluC_mono + b3854_RNA_15 <-> b3854_RNA_15_RluC_mono. b3854_RNA_15_modif_1, no gene assigned.
- b3854_RNA_15_RluC_mono -> RluC_mono_inact + b3854_RNA_16. b3854_RNA_15_modif_2, no gene assigned.
- RrmJ_mono + amet + b3854_RNA_16 <-> b3854_RNA_16_RrmJ_mono. b3854_RNA_16_modif_1, no gene assigned.